Cardiolipin Biosynthesis CL(i-12:0/13:0/i-18:0/21:0) (SMP0670198)

Organism: Rattus norvegicus
Category: Metabolite Pathway / Metabolic
Propagated by homology from SMP0228254

Description
Cardiolipin (CL) is an important component of the inner mitochondrial membrane where it constitutes about 20% of the total lipid composition. It is essential for the optimal function of numerous enzymes that are involved in mitochondrial energy metabolism (Wikipedia). Cardiolipin biosynthesis occurs mainly in the mitochondria, but there also exists an alternative synthesis route for CDP-diacylglycerol that takes place in the endoplasmic reticulum. This second route may supplement this pathway. All membrane-localized enzymes are coloured dark green in the image. First, dihydroxyacetone phosphate (or glycerone phosphate) from glycolysis is used by the cytosolic enzyme glycerol-3-phosphate dehydrogenase [NAD(+)] to synthesize sn-glycerol 3-phosphate. Second, the mitochondrial outer membrane enzyme glycerol-3-phosphate acyltransferase esterifies an acyl-group to the sn-1 position of sn-glycerol 3-phosphate to form 1-acyl-sn-glycerol 3-phosphate (lysophosphatidic acid or LPA). Third, the enzyme 1-acyl-sn-glycerol-3-phosphate acyltransferase converts LPA into phosphatidic acid (PA or 1,2-diacyl-sn-glycerol 3-phosphate) by esterifying an acyl-group to the sn-2 position of the glycerol backbone. PA is then transferred to the inner mitochondrial membrane to continue cardiolipin synthesis. Fourth, magnesium-dependent phosphatidate cytidylyltransferase catalyzes the conversion of PA into CDP-diacylglycerol. Fifth, CDP-diacylglycerol--glycerol-3-phosphate 3-phosphatidyltransferase synthesizes phosphatidylglycerophosphate (PGP). Sixth, phosphatidylglycerophosphatase and protein-tyrosine phosphatase dephosphorylates PGP to form phosphatidylglycerol (PG). Last, cardiolipin synthase catalyzes the synthesis of cardiolipin by transferring a phosphatidyl group from a second CDP-diacylglycerol to PG. It requires a divalent metal cation cofactor.

References
PMID 15057822, PMID 22673903, PMID 15489334, PMID 15632090